One subsystem of Pseudomonas_fluorescens_SBW25_SEED_model (auz107/DS_Lab), a genome-scale metabolic model of Pseudomonas fluorescens: 46 reactions and 35 genes.
The model file names no subsystems; reactions are grouped by the subsystem or pathway that their identifiers have in BiGG, VMH, KEGG or MetaCyc, so a group may be only a fragment of its pathway.

reaction | equation | compartment | EC | gene rule | PMID
precorrin-6Y:NADP+ oxidoreductase | Precorrin 6B + NADP <=> NADPH + H+ + Precorrin 6A | cytosol | 1.3.1.54 | kb|g.392.peg.6151 | -
Precorrin 5 <=> Precorrin 6X | S-Adenosyl-L-methionine + H2O + Precorrin 5 <=> S-Adenosyl-homocysteine + 2 H+ + Precorrin 6A + Acetate | cytosol | 2.1.1.152 | kb|g.392.peg.1382 | -
S-Adenosyl-L-methionine:precorrin-4 C20-methyltransferase | S-Adenosyl-L-methionine + Precorrin 2 + H+ <=> S-Adenosyl-homocysteine + Precorrin 3A | cytosol | 2.1.1.130 | kb|g.392.peg.6189 | -
rxn07589 | S-Adenosyl-L-methionine + Cobalt-precorrin 7 <=> Cobalt-precorrin 8 + S-Adenosyl-homocysteine + CO2 | cytosol | 2.1.1.196 | kb|g.392.peg.6116 | -
S-Adenosyl-L-methionine:1-precorrin-6Y C5,15-methyltransferase | 2 S-Adenosyl-L-methionine + Precorrin 6B <=> 2 S-Adenosyl-homocysteine + Precorrin 8 + 2 H+ + CO2 | cytosol | 2.1.1.132 | kb|g.392.peg.6116 | -
S-adenosyl-L-methionine:precorrin-4 C11 methyltransferase | S-Adenosyl-L-methionine + Precorrin 4 <=> S-Adenosyl-homocysteine + Precorrin 5 + H+ | cytosol | 2.1.1.133 | kb|g.392.peg.2926 | -
S-Adenosyl-L-methionine:uroporphyrin-III C-methyltransferase | 2 S-Adenosyl-L-methionine + UroporphyrinogenIII <=> Precorrin 2 + 2 S-Adenosyl-homocysteine + 2 H+ | cytosol | 2.1.1.107 | kb|g.392.peg.4129 or kb|g.392.peg.3401 | -
rxn07588 | S-Adenosyl-L-methionine + Cobalt-precorrin 6B <=> Cobalt-precorrin 7 + S-Adenosyl-homocysteine + H+ | cytosol | 2.1.1.-, 2.1.1.132 | kb|g.392.peg.6116 | -
cobalt-precorrin-4 methyltransferase | S-Adenosyl-L-methionine + Cobalt-precorrin 4 <=> Cobalt-precorrin 5 + S-Adenosyl-homocysteine | cytosol | 2.1.1.133 | kb|g.392.peg.2926 | -
S-Adenosyl-L-methionine:precorrin-3B C17-methyltransferase | S-Adenosyl-L-methionine + Precorrin 3B <=> Precorrin 4 + S-Adenosyl-homocysteine + 2 H+ | cytosol | 2.1.1.131 | kb|g.392.peg.6033 | -
precorrin-3B C17-methyltransferase | S-Adenosyl-L-methionine + Cobalt-precorrin 3 <=> S-Adenosyl-homocysteine + H+ + Cobalt-precorrin 4 | cytosol | 2.1.1.131 | kb|g.392.peg.6033 | -
rxn07586 | Cobalt-precorrin 5 + H2O <=> Acetaldehyde + Cobalt-precorrin 5B + H+ | cytosol | 3.7.1.12 | kb|g.392.peg.6033 | -
S-Adenosyl-L-methionine:uroporphyrin-III C-methyltransferase | NAD + Precorrin 2 <=> Sirohydrochlorin + NADH + H+ | cytosol | 1.3.1.76 | kb|g.392.peg.4129 or kb|g.392.peg.3401 | -
S-Adenosyl-L-methionine:uroporphyrin-III C-methyltransferase | 2 H+ + Siroheme <=> Fe2+ + Sirohydrochlorin | cytosol | 4.99.1.4 | kb|g.392.peg.3401 | -
Fe(II):oxygen oxidoreductase | 4 Fe2+ + 4 H+ + O2 <=> 2 H2O + 4 fe3 | cytosol | 1.16.3.1 | kb|g.392.peg.4335 | -
Protoporphyrin ferro-lyase | Protoporphyrin + Fe2+ <=> Heme + 2 H+ | cytosol | 4.99.1.1 | kb|g.392.peg.6047 | -
Heme O synthase | Farnesyldiphosphate + Heme + H2O <=> hemeO + PPi | cytosol | 2.5.1.- | kb|g.392.peg.4762 or kb|g.392.peg.2214 | -
Precorrin 8X 11,12-methylmutase | Precorrin 8 + H+ <=> Hydrogenobyrinate | cytosol | 5.4.1.2 | kb|g.392.peg.6025 | -
precorrin-8X methylmutase | Cobalt-precorrin 8 <=> Cobyrinate | cytosol | 5.4.1.2 | kb|g.392.peg.6025 | -
rxn06979 | 2 L-Glutamine + 2 H2O + 2 ATP + Cobyrinate <=> 2 L-Glutamate + Cob(II)yrinate diamide + 2 H+ + 2 Phosphate + 2 ADP | cytosol | 6.3.1.- | kb|g.392.peg.4248 | -
L-Glutamate:tRNA(Glu) ligase (AMP-forming) | L-Glutamate + tRNA-Glu + ATP + H+ => L-Glutamyl-tRNA-Glu + AMP + PPi | cytosol | 6.1.1.24 | kb|g.392.peg.3613 | -
L-glutamate-semialdehyde: NADP+ | L-Glutamyl-tRNA-Glu + NADPH + H+ <=> tRNA-Glu + NADP + L-Glutamate1-semialdehyde | cytosol | 1.2.1.70 | kb|g.392.peg.6178 | -
(S)-4-Amino-5-oxopentanoate 4,5-aminomutase | 5-Aminolevulinate <=> L-Glutamate1-semialdehyde | cytosol | 5.4.3.8 | kb|g.392.peg.5791 | -
adenosylcobyric acid synthase (glutamine-hydrolysing) | 4 L-Glutamine + 4 H2O + 4 ATP + Adenosyl cobyrinate diamide <=> 4 L-Glutamate + 4 H+ + 4 Phosphate + 4 ADP + Adenosylcobyric acid | cytosol | 6.3.5.10 | kb|g.392.peg.4589 | -
adenosylcobyric acid:(R)-1-aminopropan-2-ol ligase (ADP-forming) | ATP + 1-Aminopropan-2-ol + Adenosylcobyric acid <=> Adenosyl cobinamide + ADP + H+ + Phosphate | cytosol | 6.3.1.10 | kb|g.392.peg.4968 | -
rxn04413 | Adenosyl cobinamide + GTP <=> Adenosyl cobinamide phosphate + H+ + GDP | cytosol | 2.7.1.156 | kb|g.392.peg.4902 | -
adenosylcobyric acid:(R)-1-aminopropan-2-yl phosphate ligase | (R)-1-Aminopropan-2-yl phosphate + ATP + Adenosylcobyric acid <=> Adenosyl cobinamide phosphate + ADP + 2 H+ + Phosphate | cytosol | 6.3.1.10 | kb|g.392.peg.4968 | -
Adenosyl cobinamide phosphate guanyltransferase | Adenosyl cobinamide phosphate + GTP + H+ <=> PPi + Adenosylcobinamide-GDP | cytosol | 2.7.7.62 | kb|g.392.peg.4902 | -
Adenosylcobalamin 5'-phosphate synthase | alpha-Ribazole + Adenosylcobinamide-GDP <=> GMP + Calomide | cytosol | 2.7.8.26 | kb|g.392.peg.4864 | -
cob(I)alamin adenosyltransferase | Cbl + ATP <=> Calomide + Triphosphate | cytosol | 2.5.1.17 | kb|g.392.peg.4081 or kb|g.392.peg.4179 | -
ATP:cobinamide Cobeta-adenosyltransferase | Cobinamide + ATP <=> Adenosyl cobinamide + Triphosphate | cytosol | 2.5.1.17 | kb|g.392.peg.4081 or kb|g.392.peg.4179 | -
ATP:cob(I)yrinic acid-a,c-diamide Cobeta-adenosyltransferase | Cob(I)yrinate diamide + ATP <=> Triphosphate + Adenosyl cobyrinate diamide | cytosol | 2.5.1.17 | kb|g.392.peg.4081 or kb|g.392.peg.4179 | -
Adenosyl cobinamide kinase | Adenosyl cobinamide + ATP <=> Adenosyl cobinamide phosphate + ADP + H+ | cytosol | 2.7.1.156 | kb|g.392.peg.4902 | -
cob(II)yrinic acid-a,c-diamide:FMN oxidoreductase | FMNH2 + 2 Cob(II)yrinate diamide <=> 2 Cob(I)yrinate diamide + FMN + 2 H+ | cytosol | 1.16.8.1 | kb|g.392.peg.4841 | -
Nicotinate-nucleotide:dimethylbenzimidazole | Nicotinate ribonucleotide + Dimethylbenzimidazole <=> Niacin + H+ + alpha-Ribazole 5'-phosphate | cytosol | 2.4.2.21 | kb|g.392.peg.4364 | -
alpha-ribazole 5-phosphate phosphatase | H2O + alpha-Ribazole 5'-phosphate => alpha-Ribazole + H+ + Phosphate | cytosol | 3.1.3.73 | kb|g.392.peg.4522 | -
5-Aminolevulinate hydro-lyase(adding 5-aminolevulinate and | 2 5-Aminolevulinate => 2 H2O + Porphobilinogen + H+ | cytosol | 4.2.1.24 | kb|g.392.peg.5276 or kb|g.392.peg.1011 | -
Porphobilinogen ammonia-lyase (polymerizing) | H2O + 4 Porphobilinogen => Hydroxymethylbilane + 4 NH3 | cytosol | 4.3.1.8 | kb|g.392.peg.5294 | -
Hydroxymethylbilane hydro-lyase(cyclizing) | Hydroxymethylbilane <=> H2O + UroporphyrinogenIII | cytosol | 4.2.1.75 | kb|g.392.peg.5001 | -
Uroporphyrinogen-III carboxy-lyase | 4 H+ + UroporphyrinogenIII <=> CoproporphyrinogenIII + 4 CO2 | cytosol | 4.1.1.37 | kb|g.392.peg.5604 | -
coproporphyrinogen-III:S-adenosyl-L-methionine | 2 S-Adenosyl-L-methionine + CoproporphyrinogenIII <=> 2 L-Methionine + 2 5'-Deoxyadenosine + 2 CO2 + ProtoporphyrinogenIX | cytosol | 1.3.99.22 | kb|g.392.peg.3014 or kb|g.392.peg.4362 | -
Coproporphyrinogen:oxygen oxidoreductase(decarboxylating) | CoproporphyrinogenIII + 2 H+ + O2 <=> 2 H2O + 2 CO2 + ProtoporphyrinogenIX | cytosol | 1.3.3.3 | kb|g.392.peg.1478 | -
Protoporphyrinogen-IX:oxygen oxidoreductase | 3 O2 + 2 ProtoporphyrinogenIX => 6 H2O + 2 Protoporphyrin | cytosol | 1.3.3.4 | unknown gene | -
Uroporphyrinogen I carboxy-lyase | UroporphyrinogenI + 4 H+ <=> CoproporphyrinogenI + 4 CO2 | cytosol | 4.1.1.37 | kb|g.392.peg.5604 | -
L-threonine-O-3-phosphate carboxy-lyase | L-Threonine phosphate + H+ => (R)-1-Aminopropan-2-yl phosphate + CO2 | cytosol | 4.1.1.81 | kb|g.392.peg.4657 | -
precorrin-6A reductase | Cobalt-precorrin 6 + NADPH + H+ <=> NADP + Cobalt-precorrin 6B | cytosol | 1.3.1.54 | kb|g.392.peg.6151 | -

Subsystem: Porphyrin and chlorophyll metabolism